One subsystem of Gut microbiome atlas model msp_0762, a genome-scale metabolic model of Ruminococcaceae bacterium UBA1821 / [Clostridium] sp. CAG:678 (metagenomic species pangenome msp_0762): 19 reactions.
The model file names no subsystems; reactions are grouped by the subsystem or pathway that their identifiers have in BiGG, VMH, KEGG or MetaCyc, so a group may be only a fragment of its pathway.

- NADP + 1,2-Dihydronaphthalene-1,2-diol => NADPH + H+ + 1,2-Naphthalenediol in the cytosol. 1,2-Dihydronaphthalene-1,2-diol dehydrogenase (EC 1.3.1.20), no gene assigned.
- S-(2,2-Dichloro-1-hydroxy)ethyl glutathione => GSH + 2,2-Dichloroacetaldehyde in the cytosol. 2,2-Dichloroacetaldehyde:glutathione R-transferase (EC 2.5.1.18), no gene assigned.
- GSH + (1R,2S)-Naphthalene epoxide => (1R)-Hydroxy-(2R)-glutathionyl-1,2-dihydronaphthalene in the cytosol. RX:glutathione R-transferase (EC 2.5.1.18), no gene assigned.
- GSH + (1S,2R)-Naphthalene epoxide => (1R)-Glutathionyl-(2R)-hydroxy-1,2-dihydronaphthalene in the cytosol. RX:glutathione R-transferase (EC 2.5.1.18), no gene assigned.
- GSH + (1S,2R)-Naphthalene epoxide => (1S)-Hydroxy-(2S)-glutathionyl-1,2-dihydronaphthalene in the cytosol. RX:glutathione R-transferase (EC 2.5.1.18), no gene assigned.
- GSH + 1-Nitronaphthalene-7,8-oxide => 1-Nitro-7-hydroxy-8-glutathionyl-7,8-dihydronaphthalene in the cytosol. 1-Nitronaphthalene-7,8-oxide:glutathione R-transferase (EC 2.5.1.18), no gene assigned.
- GSH + 1-Nitronaphthalene-7,8-oxide => 1-Nitro-7-glutathionyl-8-hydroxy-7,8-dihydronaphthalene in the cytosol. 1-Nitronaphthalene-7,8-oxide:glutathione R-transferase (EC 2.5.1.18), no gene assigned.
- GSH + 1-Nitronaphthalene-5,6-oxide => 1-Nitro-5-hydroxy-6-glutathionyl-5,6-dihydronaphthalene in the cytosol. 1-Nitronaphthalene-5,6-oxide:glutathione R-transferase (EC 2.5.1.18), no gene assigned.
- GSH + 1-Nitronaphthalene-5,6-oxide => 1-Nitro-5-glutathionyl-6-hydroxy-5,6-dihydronaphthalene in the cytosol. 1-Nitronaphthalene-5,6-oxide:glutathione R-transferase (EC 2.5.1.18), no gene assigned.
- GSH + Bromobenzene-3,4-oxide <=> 3,4-Dihydro-3-hydroxy-4-S-glutathionyl bromobenzene in the cytosol. Bromobenzene-3,4-oxide:glutathione R-transferase (EC 2.5.1.18), no gene assigned.
- GSH + Bromobenzene-2,3-oxide <=> 2,3-Dihydro-2-S-glutathionyl-3-hydroxy bromobenzene in the cytosol. Bromobenzene-2,3-oxide:glutathione R-transferase (EC 2.5.1.18), no gene assigned.
- GSH + Benzo[a]pyrene-4,5-oxide => 4,5-Dihydro-4-hydroxy-5-S-glutathionyl-benzo[a]pyrene in the cytosol. Benzo[a]pyrene-4,5-oxide:glutathione R-transferase (EC 2.5.1.18), no gene assigned.
- GSH + Benzo[a]pyrene-7,8-diol <=> H2O + 7,8-Dihydro-7-hydroxy-8-S-glutathionyl-benzo[a]pyrene in the cytosol. Benzo[a]pyrene-7,8-diol:glutathione R-transferase (EC 2.5.1.18), no gene assigned.
- GSH + 2,2-Dichlorooxirane <=> H+ + Cl- + 2-(S-Glutathionyl)acetyl chloride in the cytosol. 1,1-Dichloroethylene epoxide:glutathione R-transferase (EC 2.5.1.18), no gene assigned.
- GSH + Chloroacetyl chloride <=> H+ + Cl- + S-(2-Chloroacetyl)glutathione in the cytosol. Chloroacetyl chloride:glutathione R-transferase (EC 2.5.1.18), no gene assigned.
- GSH + TCE <=> H+ + Cl- + DCVG in the cytosol. Trichloroethene:glutathione R-transferase (EC 2.5.1.18), no gene assigned.
- GSH + 2-(S-Glutathionyl)acetyl chloride <=> H+ + Cl- + 2-(S-Glutathionyl)acetyl glutathione in the cytosol. 2-(S-Glutathionyl)acetyl chloride:glutathione R-transferase (EC 2.5.1.18), no gene assigned.
- GSH + 1,2-Dibromoethane <=> H+ + 2 HBr + Glutathione episulfonium ion in the cytosol. 1,2-Dibromoethane:glutathione R-transferase (EC 2.5.1.18), no gene assigned.
- GSH + 2-Bromoacetaldehyde <=> H+ + HBr + S-(Formylmethyl)glutathione in the cytosol. 2-Bromoacetaldehyde:glutathione R-transferase (EC 2.5.1.18), no gene assigned.

Subsystem: Metabolism of xenobiotics by cytochrome P450